Transport, periplasmatic in Citrobacter freundii GTC 09479 (part 3 of 3)
Subsystem of AGORA2 Citrobacter freundii GTC 09479, a genome-scale metabolic model of Citrobacter freundii GTC 09479, version 2.01. It holds 470 reactions.

reaction | equation | compartment | EC | gene rule | PMID
D-Mannose diffusion extracellular to periplasm | D-Mannose [extracellular space] <-> D-Mannose [periplasm] | several | - | - | -
mannose transport via ABC transporter, periplasmatic | ATP [cytosol] + Water [cytosol] + D-Mannose [periplasm] -> ADP [cytosol] + proton [cytosol] + D-Mannose [cytosol] + hydrogenphosphate [cytosol] | several | - | - | -
D-mannose transport via PEP:Pyr PTS, periplasmatic | D-Mannose [periplasm] + Phosphoenolpyruvate [cytosol] -> D-Mannose 6-phosphate [cytosol] + Pyruvate [cytosol] | several | - | - | -
Melibiose diffusion extracellular to periplasm | Melibiose [extracellular space] <-> Melibiose [periplasm] | several | - | - | -
melibiose transport via ABC system (import), periplasmatic | ATP [cytosol] + Water [cytosol] + Melibiose [periplasm] -> ADP [cytosol] + proton [cytosol] + Melibiose [cytosol] + hydrogenphosphate [cytosol] | several | - | - | -
Melibiose transport in via symport, reversible, periplasmatic | proton [periplasm] + Melibiose [periplasm] <-> proton [cytosol] + Melibiose [cytosol] | several | - | - | -
methanol diffusion extracellular to periplasm | methanol [extracellular space] <-> methanol [periplasm] | several | - | - | -
Methanol Diffusion, periplasmatic | methanol [periplasm] <-> methanol [cytosol] | several | - | - | -
L-methionyl-L-alanine diffusion extracellular to periplasm | L-methionyl-L-alanine [extracellular space] <-> L-methionyl-L-alanine [periplasm] | several | - | - | -
L-methionyl-L-alanine transport via ABC system, periplasmatic | ATP [cytosol] + Water [cytosol] + L-methionyl-L-alanine [periplasm] -> ADP [cytosol] + proton [cytosol] + L-methionyl-L-alanine [cytosol] + hydrogenphosphate [cytosol] | several | - | - | -
L-methionine-R-sulfoxide diffusion extracellular to periplasm | L-methionine-R-sulfoxide [extracellular space] <-> L-methionine-R-sulfoxide [periplasm] | several | - | - | -
L-methionine R-oxide transport via ABC system, periplasmatic | ATP [cytosol] + Water [cytosol] + L-methionine-R-sulfoxide [periplasm] -> ADP [cytosol] + proton [cytosol] + L-methionine-R-sulfoxide [cytosol] + hydrogenphosphate [cytosol] | several | - | - | -
L-Methionine Sulfoxide diffusion extracellular to periplasm | L-Methionine Sulfoxide [extracellular space] <-> L-Methionine Sulfoxide [periplasm] | several | - | - | -
L-methionine S-oxide transport via ABC system, periplasmatic | ATP [cytosol] + Water [cytosol] + L-Methionine Sulfoxide [periplasm] -> ADP [cytosol] + proton [cytosol] + L-Methionine Sulfoxide [cytosol] + hydrogenphosphate [cytosol] | several | - | - | -
D-Methionine diffusion extracellular to periplasm | D-Methionine [extracellular space] <-> D-Methionine [periplasm] | several | - | - | -
D-methionine transport via ABC system, periplasmatic | ATP [cytosol] + Water [cytosol] + D-Methionine [periplasm] -> ADP [cytosol] + proton [cytosol] + D-Methionine [cytosol] + hydrogenphosphate [cytosol] | several | - | - | -
L-methionine diffusion extracellular to periplasm | L-methionine [extracellular space] <-> L-methionine [periplasm] | several | - | - | -
L-methionine transport via ABC system, periplasmatic | ATP [cytosol] + Water [cytosol] + L-methionine [periplasm] -> ADP [cytosol] + proton [cytosol] + L-methionine [cytosol] + hydrogenphosphate [cytosol] | several | - | - | -
magnesium diffusion extracellular to periplasm | magnesium [extracellular space] <-> magnesium [periplasm] | several | - | - | -
magnesium transport via ABC system, periplasmatic | ATP [cytosol] + Water [cytosol] + magnesium [periplasm] -> ADP [cytosol] + proton [cytosol] + magnesium [cytosol] + hydrogenphosphate [cytosol] | several | - | - | -
magnesium transport in/out via permease (no H+), periplasmatic | magnesium [cytosol] <-> magnesium [periplasm] | several | - | - | -
Menaquinone Secretion/ Uptake (Menaquinone 8), periplasmatic | Menaquinone 8 [cytosol] <-> Menaquinone 8 [periplasm] | several | - | - | -
Menaquinone 8 diffusion extracellular to periplasm | Menaquinone 8 [extracellular space] <-> Menaquinone 8 [periplasm] | several | - | - | -
Mn2+ diffusion extracellular to periplasm | Mn2+ [extracellular space] <-> Mn2+ [periplasm] | several | - | - | -
manganese transport via ABC system, periplasmatic | ATP [cytosol] + Water [cytosol] + Mn2+ [periplasm] -> ADP [cytosol] + proton [cytosol] + Mn2+ [cytosol] + hydrogenphosphate [cytosol] | several | - | - | -
manganese transport in via proton symport, periplasmatic | proton [periplasm] + Mn2+ [periplasm] -> proton [cytosol] + Mn2+ [cytosol] | several | - | - | -
D-Mannitol diffusion extracellular to periplasm | D-Mannitol [extracellular space] <-> D-Mannitol [periplasm] | several | - | - | -
mannitol transport via PEP:Pyr PTS, periplasmatic | D-Mannitol [periplasm] + Phosphoenolpyruvate [cytosol] -> D-Mannitol 1-phosphate [cytosol] + Pyruvate [cytosol] | several | - | - | -
3-(n-Morpholino)Propanesulfonic Acid diffusion extracellular to periplasm | 3-(n-Morpholino)Propanesulfonic Acid [extracellular space] <-> 3-(n-Morpholino)Propanesulfonic Acid [periplasm] | several | - | - | -
MOPS transport via ABC system, periplasmatic | ATP [cytosol] + Water [cytosol] + 3-(n-Morpholino)Propanesulfonic Acid [periplasm] -> ADP [cytosol] + proton [cytosol] + 3-(n-Morpholino)Propanesulfonic Acid [cytosol] + hydrogenphosphate [cytosol] | several | - | - | -
methanesulfonate diffusion extracellular to periplasm | methanesulfonate [extracellular space] <-> methanesulfonate [periplasm] | several | - | - | -
methanesulfonate transport via ABC system (periplasm), periplasmatic | ATP [cytosol] + Water [cytosol] + methanesulfonate [periplasm] -> ADP [cytosol] + proton [cytosol] + methanesulfonate [cytosol] + hydrogenphosphate [cytosol] | several | - | - | -
Sodium diffusion extracellular to periplasm | Sodium [extracellular space] <-> Sodium [periplasm] | several | - | - | -
sodium transport out via proton antiport, periplasmatic | proton [periplasm] + Sodium [cytosol] -> proton [cytosol] + Sodium [periplasm] | several | - | - | -
Nitrosochloramphenicol diffusion extracellular to periplasm | Nitrosochloramphenicol [extracellular space] <-> Nitrosochloramphenicol [periplasm] | several | - | - | -
Transport of Ammonium ion, periplasmatic | Ammonium [periplasm] <-> Ammonium [cytosol] | several | - | - | -
Ammonium diffusion extracellular to periplasm | Ammonium [extracellular space] <-> Ammonium [periplasm] | several | - | - | -
nickel diffusion extracellular to periplasm | nickel [extracellular space] <-> nickel [periplasm] | several | - | - | -
nickel transport via ABC system, periplasmatic | ATP [cytosol] + Water [cytosol] + nickel [periplasm] -> ADP [cytosol] + proton [cytosol] + nickel [cytosol] + hydrogenphosphate [cytosol] | several | - | - | -
NMN diffusion extracellular to periplasm | NMN [extracellular space] <-> NMN [periplasm] | several | - | - | -
NMN permease, periplasmatic | NMN [periplasm] -> NMN [cytosol] | several | - | - | -
Nitrite diffusion extracellular to periplasm | Nitrite [extracellular space] <-> Nitrite [periplasm] | several | - | - | -
nitrite transport in via proton symport, irreversible, periplasmatic | proton [periplasm] + Nitrite [periplasm] -> proton [cytosol] + Nitrite [cytosol] | several | - | - | -
nitrate transport in via nitrite antiport, periplasmatic | Nitrite [cytosol] + Nitrate [periplasm] -> Nitrite [periplasm] + Nitrate [cytosol] | several | - | - | -
Nitrate diffusion extracellular to periplasm | Nitrate [extracellular space] <-> Nitrate [periplasm] | several | - | - | -
nitrate transport in via proton symport, periplasmatic | proton [periplasm] + Nitrate [periplasm] -> proton [cytosol] + Nitrate [cytosol] | several | - | - | -
Nitrazepam, Benzalin, Neozepam diffusion extracellular to periplasm | Nitrazepam, Benzalin, Neozepam [extracellular space] <-> Nitrazepam, Benzalin, Neozepam [periplasm] | several | - | - | -
O2 transport in via diffusion, periplasmatic | O2 [periplasm] -> O2 [cytosol] | several | - | - | -
O2 diffusion extracellular to periplasm | O2 [extracellular space] <-> O2 [periplasm] | several | - | - | -
octadecanoate (n-C18:0) diffusion extracellular to periplasm | octadecanoate (n-C18:0) [extracellular space] <-> octadecanoate (n-C18:0) [periplasm] | several | - | - | -
Octadecanoate transport via proton symport, periplasmatic | proton [periplasm] + octadecanoate (n-C18:0) [periplasm] -> proton [cytosol] + octadecanoate (n-C18:0) [cytosol] | several | - | - | -
Oxalate secretion by diffusion, periplasmatic | oxalate(2-) [cytosol] -> oxalate(2-) [periplasm] | several | - | - | -
oxalate(2-) diffusion extracellular to periplasm | oxalate(2-) [extracellular space] <-> oxalate(2-) [periplasm] | several | - | - | -
Lead diffusion extracellular to periplasm | Lead [extracellular space] <-> Lead [periplasm] | several | - | - | -
Lead (Pb+2) ABC transporter, periplasmatic | ATP [cytosol] + Water [cytosol] + Lead [cytosol] -> ADP [cytosol] + proton [cytosol] + Lead [periplasm] + hydrogenphosphate [cytosol] | several | - | - | -
p-Cresol diffusion extracellular to periplasm | p-Cresol [extracellular space] <-> p-Cresol [periplasm] | several | - | - | -
p-cresol transport via proton symport, periplasmatic | proton [periplasm] + p-Cresol [periplasm] <-> proton [cytosol] + p-Cresol [cytosol] | several | - | - | -
Protoheme diffusion extracellular to periplasm | Protoheme [extracellular space] <-> Protoheme [periplasm] | several | - | - | -
Heme transport via ABC system, periplasmatic | ATP [cytosol] + Water [cytosol] + Protoheme [periplasm] -> ADP [cytosol] + proton [cytosol] + Protoheme [cytosol] + hydrogenphosphate [cytosol] | several | - | - | -
L-phenylalanine diffusion extracellular to periplasm | L-phenylalanine [extracellular space] <-> L-phenylalanine [periplasm] | several | - | - | -
L-phenylalanine transport via proton symport, periplasmatic | proton [periplasm] + L-phenylalanine [periplasm] -> proton [cytosol] + L-phenylalanine [cytosol] | several | - | - | -
Transport of L-Phenylalanine  via Diffusion, periplasmatic | L-phenylalanine [periplasm] <-> L-phenylalanine [cytosol] | several | - | - | -
Pimelate diffusion extracellular to periplasm | Pimelate [extracellular space] <-> Pimelate [periplasm] | several | - | - | -
pimelate transport via diffusion, reversible, periplasmatic | Pimelate [periplasm] <-> Pimelate [cytosol] | several | - | - | -
phosphate transport via ABC system, periplasmatic | ATP [cytosol] + Water [cytosol] + hydrogenphosphate [periplasm] -> ADP [cytosol] + proton [cytosol] + 2 hydrogenphosphate [cytosol] | several | - | - | -
PIt6b irreversible, periplasmatic | proton [periplasm] + hydrogenphosphate [periplasm] -> proton [cytosol] + hydrogenphosphate [cytosol] | several | - | - | -
PIt7ir, periplasmatic | 3 Sodium [periplasm] + hydrogenphosphate [periplasm] -> 3 Sodium [cytosol] + hydrogenphosphate [cytosol] | several | - | - | -
hydrogenphosphate diffusion extracellular to periplasm | hydrogenphosphate [extracellular space] <-> hydrogenphosphate [periplasm] | several | - | - | -
(R)-Pantothenate diffusion extracellular to periplasm | (R)-Pantothenate [extracellular space] <-> (R)-Pantothenate [periplasm] | several | - | - | -
Pantothenate sodium symporter, periplasmatic | Sodium [periplasm] + (R)-Pantothenate [periplasm] -> Sodium [cytosol] + (R)-Pantothenate [cytosol] | several | - | - | -
Propionate transport via proton symport reversible, periplasmatic | proton [cytosol] + Propionate [cytosol] <-> proton [periplasm] + Propionate [periplasm] | several | - | - | -
propionate diffusion extracellular to periplasm | Propionate [extracellular space] <-> Propionate [periplasm] | several | - | - | -
Diphosphate exporter, periplasmatic | Diphosphate [cytosol] -> Diphosphate [periplasm] | several | - | - | -
Diphosphate diffusion extracellular to periplasm | Diphosphate [extracellular space] <-> Diphosphate [periplasm] | several | - | - | -
Phenylpropanoate diffusion extracellular to periplasm | Phenylpropanoate [extracellular space] <-> Phenylpropanoate [periplasm] | several | - | - | -
3-phenylpropionate transport via proton symport, reversible, periplasmatic | proton [periplasm] + Phenylpropanoate [periplasm] <-> proton [cytosol] + Phenylpropanoate [cytosol] | several | - | - | -
L-proline diffusion extracellular to periplasm | L-proline [extracellular space] <-> L-proline [periplasm] | several | - | - | -
Transport of Proline via Pat4, periplasmatic | L-proline [periplasm] <-> L-proline [cytosol] | several | - | - | -
L-proline transport via ABC system, periplasmatic | ATP [cytosol] + Water [cytosol] + L-proline [periplasm] -> ADP [cytosol] + proton [cytosol] + hydrogenphosphate [cytosol] + L-proline [cytosol] | several | - | - | -
L proline transport in via proton symport, periplasmatic | proton [periplasm] + L-proline [periplasm] -> proton [cytosol] + L-proline [cytosol] | several | - | - | -
Na+/Proline-L Symporter, periplasmatic | Sodium [periplasm] + L-proline [periplasm] -> Sodium [cytosol] + L-proline [cytosol] | several | - | - | -
Putrescine diffusion extracellular to periplasm | Putrescine [extracellular space] <-> Putrescine [periplasm] | several | - | - | -
Putrescine-ABC transport, periplasmatic | ATP [cytosol] + Water [cytosol] + Putrescine [periplasm] -> ADP [cytosol] + proton [cytosol] + hydrogenphosphate [cytosol] + Putrescine [cytosol] | several | 3.6.3.31 | - | -
pyruvate diffusion extracellular to periplasm | Pyruvate [extracellular space] <-> Pyruvate [periplasm] | several | - | - | -
R406 diffusion extracellular to periplasm | R406 [extracellular space] <-> R406 [periplasm] | several | - | - | -
R788 (Fostamatinib) diffusion extracellular to periplasm | R788 (Fostamatinib) [extracellular space] <-> R788 (Fostamatinib) [periplasm] | several | - | - | -
D-ribose diffusion extracellular to periplasm | D-ribose [extracellular space] <-> D-ribose [periplasm] | several | - | - | -
D-ribose transport via ABC system, periplasmatic | ATP [cytosol] + Water [cytosol] + D-ribose [periplasm] -> ADP [cytosol] + proton [cytosol] + hydrogenphosphate [cytosol] + D-ribose [cytosol] | several | 3.6.3.17 | - | -
D-ribose transport out via ABC system, periplasmatic | ATP [cytosol] + Water [cytosol] + D-ribose [cytosol] -> ADP [cytosol] + proton [cytosol] + hydrogenphosphate [cytosol] + D-ribose [periplasm] | several | - | - | -
L-Rhamnose diffusion extracellular to periplasm | L-Rhamnose [extracellular space] <-> L-Rhamnose [periplasm] | several | - | - | -
L-rhamnose transport via proton symport, periplasmatic | proton [periplasm] + L-Rhamnose [periplasm] <-> proton [cytosol] + L-Rhamnose [cytosol] | several | - | - | -
Salicin diffusion extracellular to periplasm | Salicin [extracellular space] <-> Salicin [periplasm] | several | - | - | -
salicin transport via PEP:Pyr PTS, periplasmatic | Phosphoenolpyruvate [cytosol] + Salicin [periplasm] -> Pyruvate [cytosol] + Salicin 6-phosphate [cytosol] | several | - | - | -
D-glucitol diffusion extracellular to periplasm | D-glucitol [extracellular space] <-> D-glucitol [periplasm] | several | - | - | -
D sorbitol transport via PEPPyr PTS, periplasmatic | Phosphoenolpyruvate [cytosol] + D-glucitol [periplasm] -> Pyruvate [cytosol] + D-Sorbitol 6-phosphate [cytosol] | several | - | - | -
selenite diffusion extracellular to periplasm | selenite [extracellular space] <-> selenite [periplasm] | several | - | - | -
selenate diffusion extracellular to periplasm | selenate [extracellular space] <-> selenate [periplasm] | several | - | - | -
D-serine diffusion extracellular to periplasm | D-serine [extracellular space] <-> D-serine [periplasm] | several | - | - | -
d_Serine transport via proton symport, periplasmatic | proton [periplasm] + D-serine [periplasm] <-> proton [cytosol] + D-serine [cytosol] | several | - | - | -
L-serine diffusion extracellular to periplasm | L-serine [extracellular space] <-> L-serine [periplasm] | several | - | - | -
Major Facilitator (Mfs) Tcdb:2.A.18.8.1, periplasmatic | proton [periplasm] + L-serine [periplasm] -> proton [cytosol] + L-serine [cytosol] | several | - | - | -
Major Facilitator (Mfs) Tcdb:2.A.1.44.1, periplasmatic | L-serine [periplasm] <-> L-serine [cytosol] | several | - | - | -
Siroheme diffusion extracellular to periplasm | Siroheme [extracellular space] <-> Siroheme [periplasm] | several | - | - | -
Siroheme transport via ABC system, periplasmatic | ATP [cytosol] + Water [cytosol] + Siroheme [periplasm] -> ADP [cytosol] + proton [cytosol] + hydrogenphosphate [cytosol] + Siroheme [cytosol] | several | - | - | -
sulfate diffusion extracellular to periplasm | sulfate [extracellular space] <-> sulfate [periplasm] | several | - | - | -
sulfate transport in via proton symport, periplasmatic | proton [periplasm] + sulfate [periplasm] <-> proton [cytosol] + sulfate [cytosol] | several | - | - | -
sulfate transport via ABC system, periplasmatic | ATP [cytosol] + Water [cytosol] + sulfate [periplasm] -> ADP [cytosol] + proton [cytosol] + hydrogenphosphate [cytosol] + sulfate [cytosol] | several | 3.6.3.25 | - | -
Spermidine diffusion extracellular to periplasm | Spermidine [extracellular space] <-> Spermidine [periplasm] | several | - | - | -
spermidine transport via ABC system, periplasmatic | ATP [cytosol] + Water [cytosol] + Spermidine [periplasm] -> ADP [cytosol] + proton [cytosol] + hydrogenphosphate [cytosol] + Spermidine [cytosol] | several | 3.6.3.31 | - | -
L-Sorbose diffusion extracellular to periplasm | L-Sorbose [extracellular space] <-> L-Sorbose [periplasm] | several | - | - | -
L-sorbose transport via ABC system, periplasmatic | ATP [cytosol] + Water [cytosol] + L-Sorbose [periplasm] -> ADP [cytosol] + proton [cytosol] + hydrogenphosphate [cytosol] + L-Sorbose [cytosol] | several | - | - | -
Stachyose diffusion extracellular to periplasm | Stachyose [extracellular space] <-> Stachyose [periplasm] | several | - | - | -
stachyose transport via ABC system (import), periplasmatic | ATP [cytosol] + Water [cytosol] + Stachyose [periplasm] -> ADP [cytosol] + proton [cytosol] + hydrogenphosphate [cytosol] + Stachyose [cytosol] | several | - | - | -
Sucrose diffusion extracellular to periplasm | Sucrose [extracellular space] <-> Sucrose [periplasm] | several | - | - | -
sucrose transport via PEP:Pyr PTS, periplasmatic | Phosphoenolpyruvate [cytosol] + Sucrose [periplasm] -> Pyruvate [cytosol] + Sucrose 6-phosphate [cytosol] | several | - | - | -
sulfoacetate diffusion extracellular to periplasm | sulfoacetate [extracellular space] <-> sulfoacetate [periplasm] | several | - | - | -
sulfoacetate transport via ABC system, periplasmatic | ATP [cytosol] + Water [cytosol] + sulfoacetate [periplasm] -> ADP [cytosol] + proton [cytosol] + hydrogenphosphate [cytosol] + sulfoacetate [cytosol] | several | - | - | -
Taurine diffusion extracellular to periplasm | Taurine [extracellular space] <-> Taurine [periplasm] | several | - | - | -
taurine transport via ABC system, periplasmatic | ATP [cytosol] + Water [cytosol] + Taurine [periplasm] -> ADP [cytosol] + proton [cytosol] + hydrogenphosphate [cytosol] + Taurine [cytosol] | several | 3.6.3.36 | - | -
Taurocholate diffusion extracellular to periplasm | taurocholate [extracellular space] <-> taurocholate [periplasm] | several | - | - | -
taurochenodeoxycholate diffusion extracellular to periplasm | taurochenodeoxycholate [extracellular space] <-> taurochenodeoxycholate [periplasm] | several | - | - | -
Taurodeoxycholic acid diffusion extracellular to periplasm | Taurodeoxycholic acid [extracellular space] <-> Taurodeoxycholic acid [periplasm] | several | - | - | -
Thiamin diffusion extracellular to periplasm | Thiamin [extracellular space] <-> Thiamin [periplasm] | several | - | - | -
thiamine transport via ABC system, periplasmatic | ATP [cytosol] + Water [cytosol] + Thiamin [periplasm] -> ADP [cytosol] + proton [cytosol] + hydrogenphosphate [cytosol] + Thiamin [cytosol] | several | - | - | -
L-threonine diffusion extracellular to periplasm | L-threonine [extracellular space] <-> L-threonine [periplasm] | several | - | - | -
L-threonine reversible transport via proton symport, periplasmatic | proton [periplasm] + L-threonine [periplasm] <-> proton [cytosol] + L-threonine [cytosol] | several | - | - | -
Thymidine diffusion extracellular to periplasm | Thymidine [extracellular space] <-> Thymidine [periplasm] | several | - | - | -
Thymidine Transport in via Proton Symport Reversible, periplasmatic | proton [periplasm] + Thymidine [periplasm] <-> proton [cytosol] + Thymidine [cytosol] | several | - | - | -
Trimethylamine N-oxide diffusion extracellular to periplasm | Trimethylamine N-oxide [extracellular space] <-> Trimethylamine N-oxide [periplasm] | several | - | - | -
trimethylamine diffusion extracellular to periplasm | trimethylamine [extracellular space] <-> trimethylamine [periplasm] | several | - | - | -
Trehalose diffusion extracellular to periplasm | Trehalose [extracellular space] <-> Trehalose [periplasm] | several | - | - | -
trehalose transport via PEP:Pyr PTS, periplasmatic | Phosphoenolpyruvate [cytosol] + Trehalose [periplasm] -> Pyruvate [cytosol] + alpha,alpha-Trehalose 6-phosphate [cytosol] | several | 2.7.1.69 | - | -
L-tryptophan diffusion extracellular to periplasm | L-tryptophan [extracellular space] <-> L-tryptophan [periplasm] | several | - | - | -
L-tryptophan reversible transport via proton symport, periplasmatic | proton [periplasm] + L-tryptophan [periplasm] <-> proton [cytosol] + L-tryptophan [cytosol] | several | - | - | -
thiosulfate(2-) diffusion extracellular to periplasm | thiosulfate(2-) [extracellular space] <-> thiosulfate(2-) [periplasm] | several | - | - | -
thiosulfate transport via ABC system, periplasmatic | ATP [cytosol] + Water [cytosol] + thiosulfate(2-) [periplasm] -> ADP [cytosol] + proton [cytosol] + hydrogenphosphate [cytosol] + thiosulfate(2-) [cytosol] | several | 3.6.3.25 | - | -
tetradecanoate (n-C14:0) diffusion extracellular to periplasm | tetradecanoate (n-C14:0) [extracellular space] <-> tetradecanoate (n-C14:0) [periplasm] | several | - | - | -
Tetradecanoate transport via proton symport, periplasmatic | proton [periplasm] + tetradecanoate (n-C14:0) [periplasm] -> proton [cytosol] + tetradecanoate (n-C14:0) [cytosol] | several | - | - | -
L-tyrosine diffusion extracellular to periplasm | L-tyrosine [extracellular space] <-> L-tyrosine [periplasm] | several | - | - | -
L-tyrosine reversible transport via proton symport, periplasmatic | proton [periplasm] + L-tyrosine [periplasm] <-> proton [cytosol] + L-tyrosine [cytosol] | several | - | - | -
uracil diffusion extracellular to periplasm | uracil [extracellular space] <-> uracil [periplasm] | several | - | - | -
uracil transport in via proton symport, periplasmatic | proton [periplasm] + uracil [periplasm] -> proton [cytosol] + uracil [cytosol] | several | - | - | -
Urea diffusion extracellular to periplasm | Urea [extracellular space] <-> Urea [periplasm] | several | - | - | -
Urea Transport via Facilitate Diffusion, periplasmatic | Urea [periplasm] <-> Urea [cytosol] | several | - | - | -
Uridine diffusion extracellular to periplasm | Uridine [extracellular space] <-> Uridine [periplasm] | several | - | - | -
Uridine Transport in via Proton Symport Reversible, periplasmatic | proton [periplasm] + Uridine [periplasm] <-> proton [cytosol] + Uridine [cytosol] | several | - | - | -
L-valine diffusion extracellular to periplasm | L-valine [extracellular space] <-> L-valine [periplasm] | several | - | - | -
L-valine transport via ABC system, periplasmatic | ATP [cytosol] + Water [cytosol] + L-valine [periplasm] -> ADP [cytosol] + proton [cytosol] + hydrogenphosphate [cytosol] + L-valine [cytosol] | several | - | - | -
L-valine reversible transport via proton symport, periplasmatic | proton [periplasm] + L-valine [periplasm] <-> proton [cytosol] + L-valine [cytosol] | several | - | - | -
L-Valine Transport in via Sodium Symport, periplasmatic | Sodium [periplasm] + L-valine [periplasm] -> Sodium [cytosol] + L-valine [cytosol] | several | - | - | -
Xanthine diffusion extracellular to periplasm | Xanthine [extracellular space] <-> Xanthine [periplasm] | several | - | - | -
xanthine transport in via proton symport, periplasmatic | proton [periplasm] + Xanthine [periplasm] -> proton [cytosol] + Xanthine [cytosol] | several | - | - | -
xanthosine diffusion extracellular to periplasm | xanthosine [extracellular space] <-> xanthosine [periplasm] | several | - | - | -
Xanthosine transport via proton symport (periplasm), periplasmatic | proton [periplasm] + xanthosine [periplasm] <-> proton [cytosol] + xanthosine [cytosol] | several | - | - | -
aldehydo-D-xylose diffusion extracellular to periplasm | aldehydo-D-xylose [extracellular space] <-> aldehydo-D-xylose [periplasm] | several | - | - | -
D-xylose transport via ABC system, periplasmatic | ATP [cytosol] + Water [cytosol] + aldehydo-D-xylose [periplasm] -> ADP [cytosol] + proton [cytosol] + hydrogenphosphate [cytosol] + aldehydo-D-xylose [cytosol] | several | - | - | -
D-Xylose Reversible Transport, periplasmatic | aldehydo-D-xylose [periplasm] <-> aldehydo-D-xylose [cytosol] | several | - | - | -
Zinc diffusion extracellular to periplasm | Zinc [extracellular space] <-> Zinc [periplasm] | several | - | - | -
zinc transport via ABC system, periplasmatic | ATP [cytosol] + Water [cytosol] + Zinc [periplasm] -> ADP [cytosol] + proton [cytosol] + hydrogenphosphate [cytosol] + Zinc [cytosol] | several | 3.6.3.5 | - | -